One subsystem of Bacillus anthracis str. 'Ames Ancestor' SEED model (ModelSEED/ProjectNotebooks), a genome-scale metabolic model of Bacillus anthracis str. 'Ames Ancestor': 5 reactions and 8 genes.

- L-Arginine + H+ => CO2 + Agmatine in the cytosol. L-Arginine carboxy-lyase (EC 4.1.1.19), encoded by (peg.332) or (peg.4144).
- H2O + Agmatine <=> Urea + Putrescine in the cytosol. Agmatine amidinohydrolase (EC 3.5.3.11), encoded by peg.5503.
- Putrescine + S-Adenosylmethioninamine <=> H+ + 5-Methylthioadenosine + Spermidine in the cytosol. S-Adenosylmethioninamine:putrescine 3-aminopropyltransferase (EC 2.5.1.16), encoded by (peg.5347) or (peg.5504).
- H2O + 5-Methylthioadenosine <=> Adenine + 5-Methylthio-D-ribose in the cytosol. Methylthioadenosine methylthioribohydrolase (EC 3.2.2.9), encoded by peg.4555.
- S-Adenosyl-L-methionine + H+ => CO2 + S-Adenosylmethioninamine in the cytosol. S-Adenosyl-L-methionine carboxy-lyase (EC 4.1.1.50), encoded by (peg.4762) or (peg.5348).

Subsystem: Polyamine Metabolism